One subsystem of Path2Models BMID000000141497, a genome-scale metabolic model of Acidithiobacillus ferrooxidans (strain ATCC 23270 / DSM 14882 / NCIB 8455): 3 reactions and 2 genes.
The model assigns no subsystems; reactions are grouped by the KEGG pathway of their KEGG reaction, so a group may be only a fragment of its pathway. Arrows are two-way because the pipeline did not curate directions.

1. farnesyl-diphosphate:farnesyl-diphosphate farnesyltransferase, EC 2.5.1.-, 2.5.1.103, 2.5.1.21, 2.5.1.96
   2 Farnesyl diphosphate ⇌ diphosphate(3-) + presqualene diphosphate  (intracellular)
   Genes: AFE_RS09795 or MetaCyc_GH3S_2120_MONOMER
   KEGG R00702

2. presqualene-diphosphate diphosphate-lyase (reducing, squalene-forming), EC 1.3.1.-, 1.3.1.96, 2.5.1.21
   H(+) + presqualene diphosphate + NADPH ⇌ diphosphate(3-) + squalene + NADP(+)  (intracellular)
   Genes: AFE_RS09795 or MetaCyc_GH3S_2120_MONOMER
   KEGG R02872

3. squalene,NADPH:oxygen oxidoreductase (2,3-epoxidizing), EC 1.14.13.132, 1.14.99.7
   H(+) + squalene + dioxygen + NADPH ⇌ (S)-2,3-epoxysqualene + H2O + NADP(+)  (intracellular)
   KEGG R02874

Subsystem: Steroid biosynthesis